Shewanella_baltica_S5_bc05__testmultiplegenomes_RAST_fbamodel_SEED_model (TheMEMOLab/SalmonMicrobialGenomeAtlas_SMGA): Glycerolipid metabolism
Organism: Shewanella baltica
4 reactions and 7 genes.
The model file names no subsystems; reactions are grouped by the subsystem or pathway that their identifiers have in BiGG, VMH, KEGG or MetaCyc, so a group may be only a fragment of its pathway.

- NAD + Glycerol ⇌ NADH + H+ + Glycerone in the cytosol_0. glycerol NAD plus 2 oxidoreductase (EC 1.1.1.6), encoded by Shewanella_baltica_S5_bc05__testmultiplegenomes.RAST.CDS.3514.
- ATP + Glycerol → ADP + H+ + Glycerol-3-phosphate in the cytosol_0. ATP:glycerol 3-phosphotransferase (EC 2.7.1.30), encoded by Shewanella_baltica_S5_bc05__testmultiplegenomes.RAST.CDS.4222.
- NAD + Glycerol ⇌ NADH + H+ + D-Glyceraldehyde in the cytosol_0. Glycerol:NAD+ oxidoreductase (EC 1.1.1.-, 1.1.1.1, 1.1.1.21), encoded by Shewanella_baltica_S5_bc05__testmultiplegenomes.RAST.CDS.2030 or Shewanella_baltica_S5_bc05__testmultiplegenomes.RAST.CDS.3206 or Shewanella_baltica_S5_bc05__testmultiplegenomes.RAST.CDS.2449.
- H2O + NAD + D-Glyceraldehyde → NADH + 2 H+ + Glycerate in the cytosol_0. D-Glyceraldehyde:NAD+ oxidoreductase (EC 1.2.1.3), encoded by Shewanella_baltica_S5_bc05__testmultiplegenomes.RAST.CDS.3492 or Shewanella_baltica_S5_bc05__testmultiplegenomes.RAST.CDS.4407.